Reactions with no subsystem in an organism or community that the file does not name (part 3 of 5)
Subsystem of PR_RA_Cellulose (itsamit/BovineGut), a genome-scale metabolic model of an organism or community that the file does not name. It holds 778 reactions and 447 genes.

333. diacylglycerol kinase (n-C18:1) (rxn08300_c0ra), EC 2.7.1.107
   1,2-Diacyl-sn-glycerol dioctadec-11-enoyl + ATP <-> 1,2-dioctadec-11-enoyl-sn-glycerol 3-phosphate + ADP  (c0ra)
   Genes: fig|6666666.1104744.peg.1988

334. CDP-diacylglycerol synthetase (n-C18:1) (rxn08312_c0ra), EC 2.7.7.41
   CTP + 1,2-dioctadec-11-enoyl-sn-glycerol 3-phosphate <-> PPi + H+ + CDP-1,2-dioctadec-11-enoylglycerol  (c0ra)
   Genes: fig|6666666.1104744.peg.2297

335. Phosphatidylserine syntase (n-C18:1) (rxn09211_c0ra), EC 2.7.8.8
   L-Serine + CDP-1,2-dioctadec-11-enoylglycerol -> phosphatidylserine dioctadec-11-enoyl + CMP + 2 H+  (c0ra)
   Genes: fig|6666666.1104744.peg.360

336. Phosphatidylserine decarboxylase (n-C18:1) (rxn09203_c0ra), EC 4.1.1.65
   2 H+ + phosphatidylserine dioctadec-11-enoyl <-> phosphatidylethanolamine dioctadec-11-enoyl + CO2  (c0ra)
   Genes: fig|6666666.1104744.peg.358

337. diacylglycerol kinase (n-C16:0) (rxn08297_c0ra), EC 2.7.1.107
   1,2-Diacyl-sn-glycerol dihexadecanoyl + ATP <-> 1,2-dihexadecanoyl-sn-glycerol 3-phosphate + ADP  (c0ra)
   Genes: fig|6666666.1104744.peg.1988

338. CDP-diacylglycerol synthetase (n-C16:0) (rxn08309_c0ra), EC 2.7.7.41
   CTP + 1,2-dihexadecanoyl-sn-glycerol 3-phosphate <-> PPi + H+ + CDP-1,2-dihexadecanoylglycerol  (c0ra)
   Genes: fig|6666666.1104744.peg.2297

339. Phosphatidylserine syntase (n-C16:0) (rxn09208_c0ra), EC 2.7.8.8
   L-Serine + CDP-1,2-dihexadecanoylglycerol -> CMP + 2 H+ + phosphatidylserine dihexadecanoyl  (c0ra)
   Genes: fig|6666666.1104744.peg.360

340. Phosphatidylserine decarboxylase (n-C16:0) (rxn09200_c0ra), EC 4.1.1.65
   phosphatidylserine dihexadecanoyl + 2 H+ <-> phosphatidylethanolamine dihexadecanoyl + CO2  (c0ra)
   Genes: fig|6666666.1104744.peg.358

341. Undecaprenyl-diphospho-N-acetylmuramoyl-(N-acetylglucosamine)- (rxn03406_c0ra), EC 6.3.1.2
   Undecaprenyl-diphospho-N-acetylmuramoyl-(N-acetylglucosamine)-L-alanyl-D-glutamyl-L-lysyl-D-alanyl-D-alanine + ATP + NH3 -> Undecaprenyl-diphospho-N-acetylmuramoyl-(N-acetylglucosamine)-L-alanyl-D-glutaminyl-L-lysyl-D-alanyl-D-alanine + ADP + Phosphate + H+  (c0ra)
   Genes: fig|6666666.1104744.peg.2829

342. guanylate kinase (GMP:dATP) (rxn09562_c0ra)
   dATP + H+ + GMP <-> dADP + GDP  (c0ra)
   Genes: fig|6666666.1104744.peg.1963

343. rxn03282 (rxn03282_c0ra), EC 1.1.1.1
   5beta-Cholestane-3alpha,7alpha,26-triol + NAD <-> 3alpha,7alpha-Dihydroxy-5beta-cholestan-26-al + NADH + H+  (c0ra)
   Genes: fig|6666666.1104744.peg.3437 or fig|6666666.1104744.peg.3371 or fig|6666666.1104744.peg.3680

344. RNA transcription (rxn13784_c0ra)
   -> RNA transcription  (c0ra)
   Genes: (fig|6666666.1104744.peg.72) and unknown genes and (fig|6666666.1104744.peg.3336 or fig|6666666.1104744.peg.3610) and (fig|6666666.1104744.peg.1654) and unknown genes and (fig|6666666.1104744.peg.3161) and unknown gene and (fig|6666666.1104744.peg.3544) and unknown gene and (fig|6666666.1104744.peg.3258) and (fig|6666666.1104744.peg.3160)

345. 1-hexadecanoyl-sn-glycerol 3-phosphate O-acyltransferase (n-C16:0) (rxn08086_c0ra), EC 2.3.1.51
   Palmitoyl-ACP + H+ + 1-hexadecanoyl-sn-glycerol 3-phosphate -> ACP + 1,2-dihexadecanoyl-sn-glycerol 3-phosphate  (c0ra)
   Genes: fig|6666666.1104744.peg.1269

346. Lysophospholipase L1 (2-acylglycerophosphotidate, n-C14:1) (periplasm) (rxn08798_c0ra), EC 3.1.1.5
   1-tetradec-7-enoyl-sn-glycerol 3-phosphate + H2O -> tetradecenoate + 2 H+ + Glycerol-3-phosphate  (c0ra)
   Genes: fig|6666666.1104744.peg.3164

347. N-Methylhexanamide amidohydrolase (rxn02584_c0ra), EC 3.5.1.39
   N-Methylhexanamide + H2O <-> Methanamine + Hexanoate  (c0ra)
   Genes: fig|6666666.1104744.peg.124

348. ATP:[protein]-L-tyrosine O-phosphotransferase (receptor-type) (rxn06181_c0ra), EC 2.7.10.1, 2.7.10.2, 2.7.12.1
   Protein tyrosine + ATP <-> Protein tyrosine phosphate + ADP  (c0ra)
   Genes: fig|6666666.1104744.peg.2345

349. aminopeptidase (rxn12643_c0ra), EC 3.4.13.18
   Ala-Leu + H2O -> L-Leucine + L-Alanine  (c0ra)
   Genes: fig|6666666.1104744.peg.65 or fig|6666666.1104744.peg.469

350. Secondary_alcohol:NAD+ oxidoreductase (rxn05872_c0ra), EC 1.1.1.1
   Secondary alcohol + NAD <-> Ketone + NADH + H+  (c0ra)
   Genes: fig|6666666.1104744.peg.3437 or fig|6666666.1104744.peg.3371 or fig|6666666.1104744.peg.3680

351. FACOAL170(anteiso) (rxn05251_c0ra), EC 6.2.1.3
   fa12 + ATP + CoA -> fa12coa + PPi + AMP  (c0ra)
   Genes: fig|6666666.1104744.peg.1131 or fig|6666666.1104744.peg.945 or fig|6666666.1104744.peg.1270 or fig|6666666.1104744.peg.3146

352. Protein biosynthesis (rxn13782_c0ra)
   -> Protein biosynthesis  (c0ra)
   Genes: (fig|6666666.1104744.peg.3155) and (fig|6666666.1104744.peg.3290) and unknown gene and (fig|6666666.1104744.peg.3325) and (fig|6666666.1104744.peg.3349) and (fig|6666666.1104744.peg.47) and (fig|6666666.1104744.peg.1914) and (fig|6666666.1104744.peg.501) and (fig|6666666.1104744.peg.46) and (fig|6666666.1104744.peg.2045) and unknown gene and (fig|6666666.1104744.peg.103) and (fig|6666666.1104744.peg.3027) and (fig|6666666.1104744.peg.1795) and (fig|6666666.1104744.peg.56) and (fig|6666666.1104744.peg.52) and (fig|6666666.1104744.peg.3156) and (fig|6666666.1104744.peg.997) and (fig|6666666.1104744.peg.2689) and (fig|6666666.1104744.peg.42) and (fig|6666666.1104744.peg.68) and (fig|6666666.1104744.peg.3545) and unknown gene and (fig|6666666.1104744.peg.2306) and (fig|6666666.1104744.peg.1807) and (fig|6666666.1104744.peg.2516) and (fig|6666666.1104744.peg.3352) and unknown gene and (fig|6666666.1104744.peg.83) and (fig|6666666.1104744.peg.2858) and (fig|6666666.1104744.peg.2786) and (fig|6666666.1104744.peg.2688) and (fig|6666666.1104744.peg.2602) and (fig|6666666.1104744.peg.2378) and (fig|6666666.1104744.peg.1967) and unknown gene and (fig|6666666.1104744.peg.2034) and unknown gene and (fig|6666666.1104744.peg.62) and (fig|6666666.1104744.peg.203) and (fig|6666666.1104744.peg.1072) and (fig|6666666.1104744.peg.55) and (fig|6666666.1104744.peg.48) and (fig|6666666.1104744.peg.261) and (fig|6666666.1104744.peg.49) and (fig|6666666.1104744.peg.57) and (fig|6666666.1104744.peg.2518) and (fig|6666666.1104744.peg.2556) and (fig|6666666.1104744.peg.61) and (fig|6666666.1104744.peg.69) and (fig|6666666.1104744.peg.1073) and (fig|6666666.1104744.peg.54) and (fig|6666666.1104744.peg.58) and (fig|6666666.1104744.peg.70) and (fig|6666666.1104744.peg.2782) and (fig|6666666.1104744.peg.2670) and (fig|6666666.1104744.peg.3982) and (fig|6666666.1104744.peg.60) and (fig|6666666.1104744.peg.53) and (fig|6666666.1104744.peg.51) and (fig|6666666.1104744.peg.1650) and (fig|6666666.1104744.peg.41) and (fig|6666666.1104744.peg.2557) and (fig|6666666.1104744.peg.73) and (fig|6666666.1104744.peg.3324) and (fig|6666666.1104744.peg.50) and (fig|6666666.1104744.peg.2880) and (fig|6666666.1104744.peg.1793) and (fig|6666666.1104744.peg.71) and (fig|6666666.1104744.peg.4056) and (fig|6666666.1104744.peg.44) and (fig|6666666.1104744.peg.447) and (fig|6666666.1104744.peg.59) and unknown gene and (fig|6666666.1104744.peg.1186) and (fig|6666666.1104744.peg.2672) and (fig|6666666.1104744.peg.43)

353. fumarate reductase (rxn08527_c0ra), EC 1.3.99.1
   Menaquinol 8 + Fumarate <-> Menaquinone 8 + Succinate  (c0ra)
   Genes: unknown genes and (fig|6666666.1104744.peg.2427)

354. fumarate reductase (rxn08528_c0ra), EC 1.3.99.1
   2-Demethylmenaquinol 8 + Fumarate <-> 2-Demethylmenaquinone 8 + Succinate  (c0ra)
   Genes: unknown gene and (fig|6666666.1104744.peg.2427) and unknown genes

355. S-adenosylmethione:2-demethylmenaquinone methyltransferase (rxn10094_c0ra)
   S-Adenosyl-L-methionine + 2-Demethylmenaquinone 8 -> S-Adenosyl-homocysteine + H+ + Menaquinone 8  (c0ra)
   Genes: fig|6666666.1104744.peg.239

356. S-adenosylmethione:2-demthylmenaquinone methyltransferase (menaquinone 7) (rxn13661_c0ra)
   S-Adenosyl-homocysteine + H+ + Menaquinone 7 -> 2dmmq7 + S-Adenosyl-L-methionine  (c0ra)
   Genes: unknown gene

357. Biotin synthase (rxn08180_c0ra), EC 2.8.1.6
   S-Adenosyl-L-methionine + S + Dethiobiotin -> L-Methionine + BIOT + 5'-Deoxyadenosine + H+  (c0ra)
   Genes: fig|6666666.1104744.peg.1836

358. Methyltransferase (rxn11944_c0ra), EC 2.1.1.-
   Tetrahydropteroyltri-L-glutamate + S-Adenosyl-L-methionine -> S-Adenosyl-homocysteine + 5-Methyltetrahydropteroyltri-L-glutamate + H+  (c0ra)
   Genes: fig|6666666.1104744.peg.2632

359. 1 4 dihydroxy 2 naphthoate octaprenyltransferase (rxn05267_c0ra)
   2dmmq7 + NADH + H+ + CO2 + PPi -> 1-4-Dihydroxy-2-naphthoate + all-trans-Heptaprenyl diphosphate + NAD  (c0ra)
   Genes: unknown gene

360. O-Succinylbenzoyl-CoA 1,4-dihydroxy-2-naphthoate-lyase (rxn02898_c0ra), EC 4.1.3.36
   1-4-Dihydroxy-2-naphthoate + CoA -> Succinylbenzoyl-CoA  (c0ra)
   Genes: unknown gene

361. rxn12008 (rxn12008_c0ra), EC 2.5.1.-
   all-trans-Heptaprenyl diphosphate + Isopentenyldiphosphate -> Farnesylfarnesylgeraniol + H+ + PPi  (c0ra)
   Genes: unknown gene

362. 1-tetradec-7-enoyl-sn-glycerol 3-phosphate O-acyltransferase (n-C14:1) (rxn08085_c0ra), EC 2.3.1.51
   Tetradecenoyl-ACP + H+ + 1-tetradec-7-enoyl-sn-glycerol 3-phosphate -> ACP + 1,2-ditetradec-7-enoyl-sn-glycerol 3-phosphate  (c0ra)
   Genes: fig|6666666.1104744.peg.1269

363. 12-methyl-tridecanoyl-ACP:malonyl-[acyl-carrier-protein] C-acyltransferase (decarboxylating) (rxn05429_c0ra), EC 2.3.1.0
   12-methyl-tridecanoyl-ACP + Malonyl-acyl-carrierprotein- -> 14-methyl-3-oxo-pentadecanoyl-ACP + CO2 + ACP  (c0ra)
   Genes: (fig|6666666.1104744.peg.2093 or fig|6666666.1104744.peg.3400) and (fig|6666666.1104744.peg.3394)

364. L valine carboxy lyase 2 methylpropanamine forming (rxn01046_c0ra), EC 4.1.1.14
   L-Valine + H+ <-> Isobutylamine + CO2  (c0ra)
   Genes: fig|6666666.1104744.peg.2994

365. Lysophospholipase L2 (2-acylglycerophosphoglycerol, n-C14:1) (rxn08847_c0ra), EC 3.1.1.5
   2-Acyl-sn-glycero-3-phosphoglycerol tetradec-7-enoyl + H2O -> H+ + Glycerophosphoglycerol + tetradecenoate  (c0ra)
   Genes: fig|6666666.1104744.peg.3164

366. UDPglucosamine 4-epimerase (rxn02737_c0ra), EC 5.1.3.16
   UDP-glucosamine <-> UDP-galactosamine  (c0ra)
   Genes: fig|6666666.1104744.peg.1367 or fig|6666666.1104744.peg.3893 or fig|6666666.1104744.peg.4176 or fig|6666666.1104744.peg.334

367. dTDP 4 oxo 2 6 dideoxy D glucose 5 epimerase (rxn03816_c0ra), EC 5.1.3.-
   dTDP-4-oxo-2,6-dideoxy-alpha-D-glucose <-> dTDP-4-oxo-2,6-dideoxy-L-glucose  (c0ra)
   Genes: fig|6666666.1104744.peg.440

368. 1-octadec-7-enoyl-sn-glycerol 3-phosphate O-acyltransferase (n-C18:1) (rxn08089_c0ra), EC 2.3.1.51
   Octadecenoyl-ACP + H+ + 1-octadec-11-enoyl-sn-glycerol 3-phosphate -> ACP + 1,2-dioctadec-11-enoyl-sn-glycerol 3-phosphate  (c0ra)
   Genes: fig|6666666.1104744.peg.1269

369. ATP:erythritol 4-phosphotransferase (rxn01754_c0ra), EC 2.7.1.27
   Phycite + ATP <-> D-Erythritol 4-phosphate + ADP  (c0ra)
   Genes: fig|6666666.1104744.peg.2513

370. 3-Oxooctodecanoyl-ACP:malonyl-[acyl-carrier-protein] C-acyltransferase (decarboxylating) (rxn05460_c0ra), EC 2.3.1.0
   hexadecanoyl-acp + Malonyl-acyl-carrierprotein- -> 3-Oxooctodecanoyl-ACP + CO2 + ACP  (c0ra)
   Genes: (fig|6666666.1104744.peg.2093 or fig|6666666.1104744.peg.3400) and (fig|6666666.1104744.peg.3394)

371. rxn04132 (rxn04132_c0ra)
   5-Hydroxyisourate + H2O -> CO2 + H+ + (R)-Allantoin  (c0ra)
   Genes: unknown gene

372. ATP:viomycin O-phosphotransferase (rxn02576_c0ra), EC 2.7.1.103
   Viomycin + ATP <-> O-Phosphoviomycin + ADP + H+  (c0ra)
   Genes: fig|6666666.1104744.peg.1988

373. Se-Adenosylselenohomocysteine hydrolase (rxn03378_c0ra), EC 3.3.1.1
   Se-Adenosylselenohomocysteine + H2O <-> Selenohomocysteine + Adenosine  (c0ra)
   Genes: fig|6666666.1104744.peg.2968 or fig|6666666.1104744.peg.982

374. L-Serine hydro-lyase (adding homocysteine) (rxn03380_c0ra), EC 4.2.1.22
   L-Serine + Selenohomocysteine <-> Selenocystathionine + H2O  (c0ra)
   Genes: fig|6666666.1104744.peg.2628

375. Lysophospholipase L2 (2-acylglycerophosphoethanolamine, n-C14:1) (rxn08840_c0ra), EC 3.1.1.5
   2-Acyl-sn-glycero-3-phosphoethanolamine tetradec-7-enoyl + H2O -> H+ + Glycerophosphoethanolamine + tetradecenoate  (c0ra)
   Genes: fig|6666666.1104744.peg.3164

376. ATP:protein-L-histidine N(pi)-phosphotransferase (rxn06197_c0ra), EC 2.7.13.1
   Protein histidine + ATP <-> Protein N-pros-phosphohistidine + ADP + H+  (c0ra)
   Genes: fig|6666666.1104744.peg.1799

377. FACOAL140(ISO) (rxn05247_c0ra), EC 6.2.1.3
   fa1 + ATP + CoA -> PPi + AMP + fa1coa  (c0ra)
   Genes: fig|6666666.1104744.peg.1131 or fig|6666666.1104744.peg.945 or fig|6666666.1104744.peg.1270 or fig|6666666.1104744.peg.3146

378. 1-octadecanoyl-sn-glycerol 3-phosphate O-acyltransferase (n-C18:0) (rxn08088_c0ra), EC 2.3.1.51
   Octadecanoyl-ACP + 2 H+ + 1-octadecanoyl-sn-glycerol 3-phosphate -> ACP + 1,2-dioctadecanoyl-sn-glycerol 3-phosphate  (c0ra)
   Genes: fig|6666666.1104744.peg.1269

379. 1-hexadec-7-enoyl-sn-glycerol 3-phosphate O-acyltransferase (n-C16:1) (rxn08087_c0ra), EC 2.3.1.51
   Hexadecenoyl-ACP + 1-hexadec-9-enoyl-sn-glycerol 3-phosphate + H+ -> ACP + 1,2-dihexadec-9-enoyl-sn-glycerol 3-phosphate  (c0ra)
   Genes: fig|6666666.1104744.peg.1269

380. CDP-diacylglycerol synthetase (n-C16:1) (rxn08310_c0ra), EC 2.7.7.41
   1,2-dihexadec-9-enoyl-sn-glycerol 3-phosphate + CTP <-> PPi + H+ + CDP-1,2-dihexadec-9-enoylglycerol  (c0ra)
   Genes: fig|6666666.1104744.peg.2297

381. Phosphatidylserine syntase (n-C16:1) (rxn09209_c0ra), EC 2.7.8.8
   CDP-1,2-dihexadec-9-enoylglycerol + L-Serine -> phosphatidylserine dihexadec-9-enoyl + CMP + 2 H+  (c0ra)
   Genes: fig|6666666.1104744.peg.360

382. Phosphatidylserine decarboxylase (n-C16:1) (rxn09201_c0ra), EC 4.1.1.65
   2 H+ + phosphatidylserine dihexadec-9-enoyl <-> phosphatidylethanolamine dihexadec-9enoyl + CO2  (c0ra)
   Genes: fig|6666666.1104744.peg.358

383. diacylglycerol kinase (n-C16:1) (rxn08298_c0ra), EC 2.7.1.107
   1,2-Diacyl-sn-glycerol dihexadec-9-enoyl + ATP <-> ADP + 1,2-dihexadec-9-enoyl-sn-glycerol 3-phosphate  (c0ra)
   Genes: fig|6666666.1104744.peg.1988

384. Glycyrrhizinate glucuronosylhydrolase (rxn02755_c0ra), EC 3.2.1.128
   Glycyrrhizin + H2O <-> Enoxolone + 1,2-beta-D-Glucuronosyl-D-glucuronate  (c0ra)
   Genes: fig|6666666.1104744.peg.2833

385. rxn06750 (rxn06750_c0ra), EC 2.4.99.8
   CMP-N-acetylneuraminate + GM2 <-> GD2 + CMP + H+  (c0ra)
   Genes: fig|6666666.1104744.peg.2126

386. rxn11599 (rxn11599_c0ra), EC 3.5.2.6
   Benzylpenicilloic acid + H+ <-> Penicillin G + H2O  (c0ra)
   Genes: fig|6666666.1104744.peg.3159

387. PPTT (rxn03892_c0ra), EC 2.5.1.-, 2.5.1.33
   Isopentenyldiphosphate + pendp -> PPi + H+ + all-trans-Hexaprenyl diphosphate  (c0ra)
   Genes: fig|6666666.1104744.peg.343

388. trans-hexaprenyltranstransferase (rxn03891_c0ra), EC 2.5.1.-, 2.5.1.30
   all-trans-Hexaprenyl diphosphate + Isopentenyldiphosphate -> all-trans-Heptaprenyl diphosphate + PPi + H+  (c0ra)
   Genes: unknown gene and (fig|6666666.1104744.peg.343)

389. [Protein]-L-serine epimerase (rxn06870_c0ra), EC 5.1.1.16
   Protein serine <-> [Protein]-D-serine  (c0ra)
   Genes: fig|6666666.1104744.peg.2600

390. ADP:D-ribose-5-phosphate adenylyltransferase (rxn00773_c0ra), EC 2.7.7.35
   ADP + ribose-5-phosphate <-> Phosphate + ADPribose  (c0ra)
   Genes: fig|6666666.1104744.peg.3902 or fig|6666666.1104744.peg.895

391. FACOAL170(ISO) (rxn05252_c0ra), EC 6.2.1.3
   fa11 + ATP + CoA -> PPi + AMP + fa11coa  (c0ra)
   Genes: fig|6666666.1104744.peg.1270 or fig|6666666.1104744.peg.1131 or fig|6666666.1104744.peg.945 or fig|6666666.1104744.peg.3146

392. cyclic 2,3-diphosphoglycerate synthase (rxn02362_c0ra), EC 4.6.1.-
   ATP + DPG <-> cDPG + ADP + Phosphate + H+  (c0ra)
   Genes: fig|6666666.1104744.peg.3206

393. CMP N acetylneuraminate alpha N acetylneuraminyl 2 3 beta D galactoside alpha 2 8 N acetylneuraminyltransferase (rxn06728_c0ra), EC 2.4.99.8
   alpha-N-Acetylneuraminyl-2,3-beta-D-galactosyl-R + CMP-N-acetylneuraminate <-> alpha-N-Acetylneuraminyl-2,8-alpha-N-acetylneuraminyl-2,3-beta-D- galactosyl-R + CMP + H+  (c0ra)
   Genes: fig|6666666.1104744.peg.2126

394. Lysophospholipase L1 (2-acylglycerophosphoethanolamine, n-C18:0) (periplasm) (rxn08808_c0ra), EC 3.1.1.5
   H2O + H+ + L-2-Lysophosphatidylethanolamine -> Glycerophosphoethanolamine + ocdca  (c0ra)
   Genes: fig|6666666.1104744.peg.3164

395. D glucose 6 phosphate aldose ketose isomerase (rxn00558_c0ra), EC 5.3.1.9
   D-glucose-6-phosphate -> D-fructose-6-phosphate  (c0ra)
   Genes: fig|6666666.1104744.peg.2309 Closed in the default model.

396. S-Methyl-3-phospho-1-thio-D-glycerate phosphohydrolase (rxn03002_c0ra), EC 3.1.3.14
   S-Methyl-3-phospho-1-thio-D-glycerate + H2O <-> S-Methyl-1-thio-D-glycerate + Phosphate + H+  (c0ra)
   Genes: fig|6666666.1104744.peg.1403 or fig|6666666.1104744.peg.277

397. Lysolecithin 2,3-acylmutase (rxn02391_c0ra), EC 5.4.1.1
   3-Lysolecithin <-> 2-Lysolecithin  (c0ra)
   Genes: fig|6666666.1104744.peg.2762

398. FACOAL150(ISO) (rxn05249_c0ra), EC 6.2.1.3
   fa3 + ATP + CoA -> PPi + AMP + fa3coa  (c0ra)
   Genes: fig|6666666.1104744.peg.1270 or fig|6666666.1104744.peg.1131 or fig|6666666.1104744.peg.945 or fig|6666666.1104744.peg.3146

399. CoA glutathione NADP plus oxidoreductase disulfide forming (rxn03980_c0ra), EC 1.8.1.10
   NADP + CoA + GSH <-> CoA-glutathione + NADPH  (c0ra)
   Genes: fig|6666666.1104744.peg.1590 or fig|6666666.1104744.peg.1503

400. 3-Hydroxy-2-methylpropanoate:NAD+ oxidoreductase (rxn01480_c0ra), EC 1.1.1.31
   3-Hydroxyisobutyrate + NAD <-> 3-Oxo-2-methylpropanoate + NADH + H+  (c0ra)
   Genes: fig|6666666.1104744.peg.2092

401. Lysophospholipase L2 (2-acylglycerophosphotidate, n-C14:1) (rxn08819_c0ra), EC 3.1.1.5
   2-tetradec-7-enoyl-sn-glycerol 3-phosphate + H2O -> 2 H+ + Glycerol-3-phosphate + tetradecenoate  (c0ra)
   Genes: fig|6666666.1104744.peg.3164

402. Undecaprenyl-diphospho-N-acetylmuramoyl-(N-acetylglucosamine)- (rxn03409_c0ra), EC 6.3.1.2
   ATP + NH3 + Undecaprenyl-diphospho-N-acetylmuramoyl--N-acetylglucosamine-L-ala-D-glu-meso-2-6-diaminopimeloyl-D-ala-D-ala -> Undecaprenyl-diphospho-N-acetylmuramoyl-(N-acetylglucosamine)-L-alanyl-D-glutaminyl-meso-2,6-diaminopimeloyl-D-alanyl-D-alanine + ADP + Phosphate + H+  (c0ra)
   Genes: fig|6666666.1104744.peg.2829

403. adenylate kinase (Inorganic triphosphate) (rxn10052_c0ra)
   Triphosphate + AMP <-> ADP + PPi  (c0ra)
   Genes: fig|6666666.1104744.peg.64

404. rxn04133 (rxn04133_c0ra)
   H2O + 5-Hydroxyisourate -> Allantoin + CO2 + H+  (c0ra)
   Genes: unknown gene

405. 8-methyl-nonanoyl-ACP:malonyl-[acyl-carrier-protein] C-acyltransferase (decarboxylating) (rxn05421_c0ra), EC 2.3.1.0
   8-methyl-nonanoyl-ACP + Malonyl-acyl-carrierprotein- -> 10-methyl-3-oxo-undecanoyl-ACP + CO2 + ACP  (c0ra)
   Genes: (fig|6666666.1104744.peg.2093 or fig|6666666.1104744.peg.3400) and (fig|6666666.1104744.peg.3394)

406. hydrogen peroxide reductase (thioredoxin) (rxn09296_c0ra), EC 1.11.1.-
   H2O2 + trdrd -> 2 H2O + trdox  (c0ra)
   Genes: fig|6666666.1104744.peg.3430

407. FADH2 NAD plus oxidoreductase (rxn08458_c0ra), EC 1.5.1.37
   NADH + FAD + 2 H+ <-> NAD + FADH2  (c0ra)
   Genes: fig|6666666.1104744.peg.1355

408. palmitoyl-1-acylglycerol-3-phosphate O-acyltransferase (rxn10211_c0ra), EC 2.3.1.51
   Palmitoyl-CoA + 1-hexadecanoyl-sn-glycerol 3-phosphate -> CoA + 1,2-dihexadecanoyl-sn-glycerol 3-phosphate  (c0ra)
   Genes: fig|6666666.1104744.peg.1269

409. 2 dehydropantoate formaldehyde lyase 3 methyl 2 oxobutanoate forming (rxn00905_c0ra), EC 2.1.2.11, 4.1.2.12
   2-Dehydropantoate <-> Formaldehyde + 3-Methyl-2-oxobutanoate  (c0ra)
   Genes: fig|6666666.1104744.peg.291

410. formaldehyde:NAD+ oxidoreductase (mycothiol-formylating) (rxn03618_c0ra), EC 1.2.1.-, 1.2.1.66
   Formaldehyde + Mycothiol + NAD <-> S-Formylmycothiol + NADH + H+  (c0ra)
   Genes: fig|6666666.1104744.peg.2404

411. 10-methyl-undecanoyl-ACP:malonyl-[acyl-carrier-protein] C-acyltransferase (decarboxylating) (rxn05425_c0ra), EC 2.3.1.0
   10-methyl-undecanoyl-ACP + Malonyl-acyl-carrierprotein- -> 12-methyl-3-oxo-tridecanoyl-ACP + CO2 + ACP  (c0ra)
   Genes: (fig|6666666.1104744.peg.2093 or fig|6666666.1104744.peg.3400) and (fig|6666666.1104744.peg.3394)

412. TECA4S (rxn10197_c0ra)
   30 UDP-glucose + H2O + 30 UDP-N-acetyl-D-galactosamine -> tcam + 30 UMP + 30 H+ + 30 UDP  (c0ra)
   Genes: unknown gene

413. stearoyl-UDP-glucosyltransferase (monoglucosyl) (rxn10282_c0ra)
   1,2-Diacyl-sn-glycerol dioctadecanoyl + UDP-glucose -> UDP + Monoglucosyl-1,2 distearoylglycerol  (c0ra)
   Genes: unknown gene

414. stearoyl-UDP-glucosyltransferase (diglucosyl) (rxn10273_c0ra)
   Monoglucosyl-1,2 distearoylglycerol + UDP-glucose -> Diglucosyl-1,2 distearoylglycerol + UDP  (c0ra)
   Genes: unknown gene

415. stearoyl-lipoteichoic acid synthesis (n=24), linked, unsubstituted (rxn10291_c0ra), EC 2.7.8.12
   Diglucosyl-1,2 distearoylglycerol + 24 CDPglycerol -> 24 H+ + Stearoyllipoteichoic acid (n=24), linked, unsubstituted + 24 CMP  (c0ra)
   Genes: unknown gene

416. stearoyl-lipoteichoic acid synthesis (n=24), linked, N-acetylglucosamine substituted (rxn10309_c0ra), EC 2.7.8.-
   Stearoyllipoteichoic acid (n=24), linked, unsubstituted + 24 UDP-N-acetylglucosamine -> Stearoyllipoteichoic acid (n=24), linked, N-acetyl-D-glucosamine + 24 UDP  (c0ra)
   Genes: unknown gene

417. stearoyl-lipoteichoic acid synthesis (n=24), linked, glucose substituted (rxn10300_c0ra), EC 2.4.1.52
   24 UDP-glucose + Stearoyllipoteichoic acid (n=24), linked, unsubstituted -> Stearoyllipoteichoic acid (n=24), linked, glucose substituted + 24 UDP  (c0ra)
   Genes: unknown gene

418. stearoyl-lipoteichoic acid synthesis (n=24), unlinked, D-alanine substituted (rxn10318_c0ra)
   24 ATP + 24 D-Alanine + Stearoyllipoteichoic acid (n=24), linked, unsubstituted -> Stearoyllipoteichoic acid (n=24), linked, D-alanine substituted + 48 H+ + 24 AMP + 24 PPi  (c0ra)
   Genes: unknown gene

419. anteisoheptadecanoyl-UDP-glucosyltransferase (monoglucosyl) (rxn10284_c0ra)
   1,2-Dianteisoheptadecanoyl-sn-glycerol + UDP-glucose -> Monoglucosyl-1,2 dianteisoheptadecanoylglycerol + UDP  (c0ra)
   Genes: unknown gene

420. anteisoheptadecanoyl-UDP-glucosyltransferase (diglucosyl) (rxn10275_c0ra)
   UDP-glucose + Monoglucosyl-1,2 dianteisoheptadecanoylglycerol -> Diglucosyl-1,2 dianteisoheptadecanoylglycerol + UDP  (c0ra)
   Genes: unknown gene

421. anteisoheptadecanoyl-lipoteichoic acid synthesis (n=24), linked, unsubstituted (rxn10293_c0ra), EC 2.7.8.12
   24 CDPglycerol + Diglucosyl-1,2 dianteisoheptadecanoylglycerol -> 24 CMP + 24 H+ + Anteisoheptadecanoyllipoteichoic acid (n=24), linked, unsubstituted  (c0ra)
   Genes: unknown gene

422. anteisoheptadecanoyl-lipoteichoic acid synthesis (n=24), linked, N-acetylglucosamine substituted (rxn10311_c0ra), EC 2.7.8.-
   Anteisoheptadecanoyllipoteichoic acid (n=24), linked, unsubstituted + 24 UDP-N-acetylglucosamine -> Anteisoheptadecanoyllipoteichoic acid (n=24), linked, N-acetyl-D-glucosamine + 24 UDP  (c0ra)
   Genes: unknown gene

423. anteisoheptadecanoyl-lipoteichoic acid synthesis (n=24), linked, glucose substituted (rxn10302_c0ra), EC 2.4.1.52
   24 UDP-glucose + Anteisoheptadecanoyllipoteichoic acid (n=24), linked, unsubstituted -> Anteisoheptadecanoyllipoteichoic acid (n=24), linked, glucose substituted + 24 UDP  (c0ra)
   Genes: unknown gene

424. anteisoheptadecanoyl-lipoteichoic acid synthesis (n=24), unlinked, D-alanine substituted (rxn10320_c0ra)
   24 ATP + 24 D-Alanine + Anteisoheptadecanoyllipoteichoic acid (n=24), linked, unsubstituted -> Anteisoheptadecanoyllipoteichoic acid (n=24), linked, D-alanine substituted + 48 H+ + 24 AMP + 24 PPi  (c0ra)
   Genes: unknown gene

425. 2-octaprenyl-6-methoxyphenol hydroxylase (rxn12224_c0ra)
   2-Octaprenyl-6-methoxyphenol + O2 -> H2O + 2-Octaprenyl-6-methoxy-1,4-benzoquinone  (c0ra)
   Genes: unknown gene

426. Branched chain acyl CoA dehydrogenase (rxn02270_c0ra), EC 1.3.99.12
   FADH2 + Tiglyl-CoA -> FAD + 2-Methylbutyryl-CoA + H+  (c0ra)
   Genes: unknown gene

427. CDP-glycerol:poly(glycerophosphate) glycerophosphotransferase (rxn10192_c0ra), EC 2.7.8.12
   N-Acetyl-beta-D-mannosaminyl-1,4-N-acetyl-D- glucosaminyldiphosphoundecaprenol + 45 CDPglycerol -> 45 CMP + Prenol-45n teichoic acid + 45 H+  (c0ra)
   Genes: unknown gene

428. D-alanine-poly(phosphoribitol) ligase (rxn10191_c0ra), EC 6.1.1.13
   Prenol-45n teichoic acid + 45 ATP + 45 D-Alanine -> 45 AMP + 45 PPi + Prenol-45n teichoic acid-alanine substituted + 90 H+  (c0ra)
   Genes: unknown gene

429. Poly(glycerol-phosphate) alpha-glucosyltransferase (rxn10193_c0ra), EC 2.4.1.52
   45 UDP-glucose + Prenol-45n teichoic acid -> 45 UDP + Prenol-45n teichoic acid-glucose substituted  (c0ra)
   Genes: unknown gene

430. Adenosine 3 5 bisphosphate 3 phosphohydrolase (rxn00137_c0ra), EC 3.1.3.7
   Adenosine 3-5-bisphosphate + H2O -> Phosphate + AMP  (c0ra)
   Genes: unknown gene

431. 2-octaprenylphenol hydroxylase (rxn12225_c0ra)
   2 2-Octaprenylphenol + O2 -> 2 2-Octaprenyl-6-hydroxyphenol  (c0ra)
   Genes: unknown gene

432. isoheptadecanoyl-UDP-glucosyltransferase (monoglucosyl) (rxn10283_c0ra)
   1,2-Diisoheptadecanoyl-sn-glycerol + UDP-glucose -> Monoglucosyl-1,2 diisoheptadecanoylglycerol + UDP  (c0ra)
   Genes: unknown gene

433. isoheptadecanoyl-UDP-glucosyltransferase (diglucosyl) (rxn10274_c0ra)
   UDP-glucose + Monoglucosyl-1,2 diisoheptadecanoylglycerol -> Diglucosyl-1,2 diisoheptadecanoylglycerol + UDP  (c0ra)
   Genes: unknown gene

434. isoheptadecanoyl-lipoteichoic acid synthesis (n=24), linked, unsubstituted (rxn10292_c0ra), EC 2.7.8.12
   Diglucosyl-1,2 diisoheptadecanoylglycerol + 24 CDPglycerol -> 24 H+ + 24 CMP + Isoheptadecanoyllipoteichoic acid (n=24), linked, unsubstituted  (c0ra)
   Genes: unknown gene

435. isoheptadecanoyl-lipoteichoic acid synthesis (n=24), linked, N-acetylglucosamine substituted (rxn10310_c0ra), EC 2.7.8.-
   Isoheptadecanoyllipoteichoic acid (n=24), linked, unsubstituted + 24 UDP-N-acetylglucosamine -> Isoheptadecanoyllipoteichoic acid (n=24), linked, N-acetyl-D-glucosamine + 24 UDP  (c0ra)
   Genes: unknown gene

436. isoheptadecanoyl-lipoteichoic acid synthesis (n=24), unlinked, D-alanine substituted (rxn10319_c0ra)
   Isoheptadecanoyllipoteichoic acid (n=24), linked, unsubstituted + 24 D-Alanine + 24 ATP -> Isoheptadecanoyllipoteichoic acid (n=24), linked, D-alanine substituted + 24 PPi + 24 AMP + 48 H+  (c0ra)
   Genes: unknown gene

437. isoheptadecanoyl-lipoteichoic acid synthesis (n=24), linked, glucose substituted (rxn10301_c0ra), EC 2.4.1.52
   24 UDP-glucose + Isoheptadecanoyllipoteichoic acid (n=24), linked, unsubstituted -> Isoheptadecanoyllipoteichoic acid (n=24), linked, glucose substituted + 24 UDP  (c0ra)
   Genes: unknown gene

438. Squalene epoxidase, endoplasmic reticular (NAD) (rxn13399_c0ra)
   NAD + Squalene 2,3-oxide + H2O -> Supraene + H+ + O2 + NADH  (c0ra)
   Genes: unknown gene

439. cpd10515[b] exchange (EX_cpd10515_b)
   -> Fe2+  (extracellular space) Closed in the default model.

440. cpd00528[b] exchange (EX_cpd00528_b)
   <-> N2  (extracellular space)

441. cpd00012[b] exchange (EX_cpd00012_b)
   -> PPi  (extracellular space) Closed in the default model.

442. lactate oxidation (rxn08792_c0ra), EC 1.1.2.3
   L-Lactate + Ubiquinone-8 -> Pyruvate + Ubiquinol-8  (c0ra)

443. 2C-methyl-D-erythritol 2,4 cyclodiphosphate dehydratase (rxn05293_c0ra)
   NADH + H+ + 2-C-methyl-D-erythritol2-4-cyclodiphosphate -> H2O + NAD + 1-Hydroxy-2-methyl-2-butenyl 4-diphosphate  (c0ra)

444. cpd11746[b] exchange (EX_cpd11746_b)
   <-> Cellulose  (extracellular space)

445. cellulosebreakdown1 (rxn_Endglu_c0ra)
   Cellulose + H2O -> Cellodextrin  (extracellular space)
   Genes: celZ

446. cellulosebreakdown2 (rxn_Exoglu_c0ra)
   Cellodextrin + H2O -> 2 CELB  (extracellular space)
   Genes: celY

447. cellulosebreakdown3 (rxn_bglu_c0ra)
   CELB + H2O -> 2 D-Glucose  (extracellular space)
   Genes: bglB

448. cellulosebreakdown3 (rxn_bglu_c0pr)
   CELB + H2O -> 2 D-Glucose  (extracellular space)
   Genes: bglB

449. cellulosebreakdown2 (rxn_Exoglu_c0pr)
   Cellodextrin + H2O -> 2 CELB  (extracellular space)
   Genes: celY

450. EX_cpd00106_b
   Fumarate ->  (extracellular space)

451. EX_cpd00036_b
   Succinate ->  (extracellular space) Closed in the default model.

452. EX_cpd00412_b
   Deoxyuridine ->  (extracellular space)

453. EX_cpd00246_b
   Inosine ->  (extracellular space)

454. EX_cpd00367_b
   Cytidine ->  (extracellular space)

455. EX_cpd00184_b
   Thymidine ->  (extracellular space)

456. EX_cpd00438_b
   Deoxyadenosine ->  (extracellular space)

457. EX_cpd00249_b
   Uridine ->  (extracellular space)

458. EX_cpd00654_b
   Deoxycytidine ->  (extracellular space)

459. EX_cpd00154_b
   Xylose ->  (extracellular space)

460. EX_cpd00041_b
   L-Aspartate ->  (extracellular space)

461. EX_cpd00277_b
   Deoxyguanosine ->  (extracellular space)

462. EX_cpd00164_b
   Glucuronate ->  (extracellular space)

463. EX_cpd00132_b
   L-Asparagine ->  (extracellular space)

464. EX_cpd03279_b
   Deoxyinosine ->  (extracellular space)

465. EX_cpd00280_b
   D-Galacturonate ->  (extracellular space)

466. EX_cpd00108_b
   Galactose ->  (extracellular space)

467. EX_cpd00159_b
   L-Lactate ->  (extracellular space)

468. EX_cpd00311_b
   Guanosine ->  (extracellular space)

469. EX_cpd00130_b
   L-Malate ->  (extracellular space)

470. EX_cpd00039_b
   L-Lysine ->  (extracellular space)

471. EX_cpd00111_b
   Oxidized glutathione ->  (extracellular space)

472. EX_cpd03847_b
   Myristic acid ->  (extracellular space) Closed in the default model.

473. EX_cpd00118_b
   Putrescine ->  (extracellular space)

474. EX_cpd00268_b
   H2S2O3 <->  (extracellular space)

475. EX_cpd00793_b
   Thiamine phosphate ->  (extracellular space)

476. EX_cpd00136_b
   4-Hydroxybenzoate ->  (extracellular space)

477. EX_cpd15378_b
   4-Hydroxy-benzylalcohol ->  (extracellular space)

478. FACOAL160(ISO) (rxn05250_c0pr), EC 6.2.1.3
   fa6 + ATP + CoA -> AMP + fa6coa + PPi  (c0pr)
   Genes: fig|6666666.670881.peg.2608 or fig|6666666.670881.peg.1371 or fig|6666666.670881.peg.1372 or fig|6666666.670881.peg.481

479. 14-methyl-pentadecanoyl-ACP:[acyl-carrier-protein] transferase (rxn05456_c0pr), EC 2.3.1.0
   14-methyl-pentadecanoyl-ACP + CoA + 2 H+ <-> fa6coa + ACP  (c0pr)
   Genes: fig|6666666.670881.peg.695

480. Acyl carrier protein acetyltransferase (rxn05457_c0pr)
   Myristoyl-ACP + CoA <-> Myristoyl-CoA + ACP  (c0pr)
   Genes: fig|6666666.670881.peg.695

481. stearyl-ACP:[acyl-carrier-protein] transferase (rxn05459_c0pr), EC 2.3.1.3
   Octodecanoyl-ACP + CoA + H+ <-> strcoa + ACP  (c0pr)
   Genes: fig|6666666.670881.peg.695

482. stearoyl-1-acylglycerol-3-phosphate O-acyltransferase (rxn10213_c0pr), EC 2.3.1.51
   1-octadecanoyl-sn-glycerol 3-phosphate + strcoa + H+ -> 1,2-dioctadecanoyl-sn-glycerol 3-phosphate + CoA  (c0pr)
   Genes: unknown gene

483. CDP-diacylglycerol synthetase (n-C18:0) (rxn08311_c0pr), EC 2.7.7.41
   1,2-dioctadecanoyl-sn-glycerol 3-phosphate + CTP <-> CDP-1,2-dioctadecanoylglycerol + PPi + H+  (c0pr)
   Genes: fig|6666666.670881.peg.42

484. Phosphatidylserine syntase (n-C18:0) (rxn09210_c0pr), EC 2.7.8.8
   L-Serine + CDP-1,2-dioctadecanoylglycerol -> CMP + 2 H+ + phosphatidylserine dioctadecanoyl  (c0pr)
   Genes: fig|6666666.670881.peg.1996

485. Phosphatidylserine decarboxylase (n-C18:0) (rxn09202_c0pr), EC 4.1.1.65
   phosphatidylserine dioctadecanoyl + 2 H+ <-> phosphatidylethanolamine dioctadecanoyl + CO2  (c0pr)
   Genes: fig|6666666.670881.peg.1997

486. GramNegativeBiomass auto biomass (bio1pr)
   0.010648 Isoheptadecanoylcardiolipin (B. subtilis) + 0.010648 Phosphatidylglycerol dioctadecanoyl + 0.010648 Diisoheptadecanoylphosphatidylethanolamine + 0.127801 L-Methionine + 0.00309647 Cl- + 0.00309647 Mg + 0.00309647 FAD + 0.0761465 L-Cysteine + 0.00309647 NADP + 0.010648 Anteisoheptadecanoylcardiolipin (B. subtilis) + 0.010648 Stearoylcardiolipin (B. subtilis) + DNA replication + 0.154519 L-Phenylalanine + 0.00309647 NAD + 0.0472019 L-Tryptophan + 0.00309647 Tetrahydrofolate + 0.00309647 CoA + 0.0792636 L-Histidine + 0.0908319 UTP + 0.0160207 dATP + 0.00309647 Spermidine + 0.211073 L-Threonine + Protein biosynthesis + 0.00309647 S-Adenosyl-L-methionine + 0.00309647 Pyridoxal phosphate + 0.010648 phosphatidylethanolamine dioctadecanoyl + 0.0160207 dGTP + 0.00309647 Ubiquinone-8 + 0.219088 L-Glutamine + 0.0160207 TTP + 0.375389 L-Leucine + 0.00309647 Zn2+ + 0.120677 L-Tyrosine + 0.00309647 K+ + 0.00309647 Putrescine + 0.00309647 TPP + 0.352233 L-Valine + 0.00309647 Co2+ + 0.00309647 Heme + 0.0250106 core oligosaccharide lipid A + 0.0160207 dCTP + 40.1102 ATP + RNA transcription + 0.00309647 Menaquinone 8 + 0.179456 L-Serine + 0.00309647 Ca2+ + 0.00309647 Fe2+ + 0.00309647 Siroheme + 0.0250106 Bactoprenyl diphosphate + 0.50987 Glycine + 0.246697 L-Arginine + 0.010648 Dianteisoheptadecanoylphosphatidylglycerol + 0.010648 Dianteisoheptadecanoylphosphatidylethanolamine + 0.0841036 CTP + 0.010648 Diisoheptadecanoylphosphatidylglycerol + 0.00309647 5-Methyltetrahydrofolate + 0.00309647 Riboflavin + 0.241799 L-Isoleucine + 0.200831 L-Aspartate + 0.00309647 GSH + 0.00309647 Sulfate + 0.00309647 Calomide + 0.00309647 2-Demethylmenaquinone 8 + 0.184355 L-Proline + 0.00309647 Cu2+ + 0.00309647 10-Formyltetrahydrofolate + 0.0250106 Peptidoglycan polymer (n subunits) + 0.00309647 ACP + 0.427934 L-Alanine + 0.00309647 fe3 -> Biomass + 0.00309647 Cobinamide + 0.484601 PPi + 39.9969 Phosphate + 40 ADP + 0.00309647 Dimethylbenzimidazole + 0.00309647 apo-ACP + 0.0250106 Peptidoglycan polymer (n-1 subunits) + 40 H+  (c0pr)

487. Peptidoglycan subunit synthesis (rxn10199_c0pr)
   Peptidoglycan polymer (n-1 subunits) + Undecaprenyl-diphospho-N-acetylmuramoyl--N-acetylglucosamine-L-ala-D-glu-meso-2-6-diaminopimeloyl-D-ala-D-ala <-> Peptidoglycan polymer (n subunits) + Bactoprenyl diphosphate  (c0pr)
   Genes: fig|6666666.670881.peg.726

488. Cell wall biosynthesis (rxn10198_c0pr)
   0.0145 tcam + 0.016 glycerol teichoic acid (n=45), linked, unsubstituted + 0.0112 glycerol teichoic acid (n=45), linked, D-ala substituted + 0.00808 glycerol teichoic acid (n=45), linked, glucose substituted + 0.453 Peptidoglycan polymer (n subunits) <-> Cell wall of B. subtilis + 0.48828 Peptidoglycan polymer (n-1 subunits)  (c0pr)

489. Teichoic acid (unsubstituted) export (rxn10194_c0pr), EC 3.6.3.40
   Prenol-45n teichoic acid + Peptidoglycan polymer (n-1 subunits) <-> H+ + Undecaprenylphosphate + glycerol teichoic acid (n=45), linked, unsubstituted  (c0pr)